# Mycolic acid biosynthesis - Buchnera aphidicola W106 (Myzus persicae)
KEGG pathway bapw00074
Organism: Buchnera aphidicola W106 (Myzus persicae) (Prokaryotes > Bacteria > Enterobacteria > Buchnera)
Genes are placed on KEGG's reference pathway by orthology. The organism may not use every step.
Class: Metabolism > Lipid metabolism

Mycolic acids are alpha-alkyl, beta-hydroxy long-chain fatty acids, which are essential components of the cell walls of mycobacteria and related bacteria such as Nocardia and Rhodococcus. The structures of mycolic acids are composed of a meromycolic chain and an alpha-branch. Functional groups and carbon chain lengths vary depending on the genus, species and strain levels of bacteria. Corynebacteria also synthesize mycolic acids, called corynomycolic acids, which are shorter and less modified than mycobacterial mycolic acids. In mycobacteria, the biosynthetic pathway starts with de novo synthesis and elongation of fatty acids by FAS I and FAS II, respectively. FAS II products undergo further elongation, desaturation and modification to produce meromycolic acids, while carboxylation of very-long-chain acyl-CoA further elongated by FAS I yields carboxyacyl-CoA (alpha-branch). Mycolic beta-ketoester formed by condensation of the activated meromycolic chain and the carboxylated acyl chain, upon reduction, leads to the mature mycolate, TMM (trehalose monomycolate). Mycolyltransferase (Ag85) then catalyzes the transfer of a mycolate from TMM to the cell wall arabinogalactan and to other TMMs to form mAGP and TDM (trehalose dimycolate), respectively.

## Reactions
* Malonyl-CoA + Acyl-carrier protein => Malonyl-[acyl-carrier protein]. Malonyl-CoA + Acyl-carrier protein <=> CoA + Malonyl-[acyl-carrier protein] (R01626, EC 2.3.1.39). Catalysed by [acyl-carrier-protein] S-malonyltransferase: fabd (BUMPW106_CDS00246).
* Apo-[acyl-carrier protein] => Acyl-carrier protein. CoA + Apo-[acyl-carrier protein] <=> Adenosine 3',5'-bisphosphate + Acyl-carrier protein (R01625, EC 2.7.8.7). Catalysed by holo-[acyl-carrier protein] synthase: acps (BUMPW106_CDS00340).

## Other genes on the map
* acpp (BUMPW106_CDS00244): Acpp [K02078]
